ATP-driven transport in an organism or community that the file does not name
Subsystem of Dino_base (Unsaif/metabolic_modelling_advancements), a genome-scale metabolic model of an organism or community that the file does not name. It holds 3 reactions and 4 genes.
The model file names no subsystems; reactions are grouped by the subsystem or pathway that their identifiers have in BiGG, VMH, KEGG or MetaCyc, so a group may be only a fragment of its pathway.

1. L-arginine transport via ABC system, EC 3.6.3.21
   ATP [cytosol] + H2O [cytosol] + L-Arginine [extracellular space] -> ADP [cytosol] + L-Arginine [cytosol] + H+ [cytosol] + Phosphate [cytosol]
   Genes: WP_012178888.1 and WP_012178889.1 and WP_012178890.1 and WP_012178891.1

2. L-asparagine transport via ABC system
   ATP [cytosol] + H2O [cytosol] + L-Asparagine [extracellular space] -> ADP [cytosol] + L-Asparagine [cytosol] + H+ [cytosol] + Phosphate [cytosol]

3. L-lysine transport via ABC system, EC 3.6.3.21
   ATP [cytosol] + H2O [cytosol] + L-Lysine [extracellular space] -> ADP [cytosol] + H+ [cytosol] + L-Lysine [cytosol] + Phosphate [cytosol]
   Genes: WP_012178888.1 and WP_012178889.1 and WP_012178890.1 and WP_012178891.1

Genes: WP_012178888.1, WP_012178889.1, WP_012178890.1, WP_012178891.1